Pathway: Sphingolipid metabolism - Gordonia sp. YC-JH1
KEGG pathway goc00600
Organism: Gordonia sp. YC-JH1 (Prokaryotes > Bacteria > Actinomycetota > Gordonia)
Derived from the reference map by orthology, which does not show that the pathway is active here.
Class: Metabolism > Lipid metabolism

Reactions:
* N-Acylsphingosine => Sphingosine. N-Acylsphingosine + H2O <=> Fatty acid + Sphingosine (R01494, EC 3.5.1.23). Catalysed by neutral ceramidase: CXX93_14030.
* Sphingosine 1-phosphate => Ethanolamine phosphate. Sphingosine 1-phosphate <=> Ethanolamine phosphate + Hexadecenal (R06516, EC 4.1.2.27). Catalysed by sphinganine-1-phosphate aldolase: CXX93_15080.
* Dihydroceramide => Sphinganine. Dihydroceramide + H2O <=> Fatty acid + Sphinganine (R06518, EC 3.5.1.23). Catalysed by neutral ceramidase: CXX93_14030.
* Sphinganine 1-phosphate => Ethanolamine phosphate. Sphinganine 1-phosphate <=> Ethanolamine phosphate + Hexadecanal (R02464, EC 4.1.2.27). Catalysed by sphinganine-1-phosphate aldolase: CXX93_15080.
* Phytoceramide => Phytosphingosine. Phytoceramide + H2O <=> Fatty acid + Phytosphingosine (R06528, EC 3.5.1.23). Catalysed by neutral ceramidase: CXX93_14030.
